PWY-8443 in an organism or community that the file does not name
Subsystem of Mada85 (Talon-Jost/SynCom), a genome-scale metabolic model of an organism or community that the file does not name. It holds 3 reactions and 3 genes.

1. L-serine ammonia-lyase, EC 4.3.1.17, 4.2.1.13
   L-Serine → Pyruvate + NH3  (cytosol)
   Genes: gnl_DSMZ_unitig_0_quiver_consensus_2974591_2975775
   KEGG R00220, R00223; MetaNetX MNXR104339

2. alanine racemase, EC 5.1.1.10, 5.1.1.1
   L-Alanine ⇌ D-Alanine  (cytosol)
   Genes: gnl_DSMZ_unitig_0_quiver_consensus_2534983_2534297 or gnl_DSMZ_unitig_0_quiver_consensus_2550382_2549342
   KEGG R00401; MetaNetX MNXR95693

3. L-threonine ammonia-lyase (2-oxobutanoate-forming), EC 4.3.1.19, 4.2.1.16
   L-Threonine → NH3 + 2-Oxobutyrate  (cytosol)
   Genes: gnl_DSMZ_unitig_0_quiver_consensus_2974591_2975775
   KEGG R00996; MetaNetX MNXR104714

Genes: gnl_DSMZ_unitig_0_quiver_consensus_2974591_2975775, gnl_DSMZ_unitig_0_quiver_consensus_2534983_2534297, gnl_DSMZ_unitig_0_quiver_consensus_2550382_2549342